Lysine biosynthesis in an organism or community that the file does not name
Subsystem of NT5021 (franciscozorrilla/melanie_screen_GEMs), a genome-scale metabolic model of an organism or community that the file does not name. It holds 3 reactions and 1 gene.
The model file names no subsystems; reactions are grouped by the subsystem or pathway that their identifiers have in BiGG, VMH, KEGG or MetaCyc, so a group may be only a fragment of its pathway.

1. L-2,3,4,5-tetrahydrodipicolinate N2-acetyltransferase (THPAT), EC 2.3.1.89
   Acetyl-CoA + H2O + 2,3,4,5-Tetrahydrodipicolinate => CoA + N-Acetyl-L-2-amino-6-oxopimelate  (cytosol)

2. E N-acetyl-L,L-diaminopimelate aminotransferase (ADAPAT), EC 2.6.1.-
   L-Glutamate + N-Acetyl-L-2-amino-6-oxopimelate <=> 2-Oxoglutarate + N6-Acetyl-LL-2,6-diaminoheptanedioate  (cytosol)
   Genes: NZ_AP021898_1_829

3. N-acetyl-L,L-diaminopimelate deacetylase (DAPDA), EC 3.5.1.47
   H2O + N6-Acetyl-LL-2,6-diaminoheptanedioate <=> LL-2,6-Diaminoheptanedioate + Acetate  (cytosol)